SRR9275334.asm1 (Gibbons-Lab/2021_microbiome_course_data): Nicotinate and nicotinamide metabolism
Organism: an organism or community that the file does not name
3 reactions and 2 genes.
The model file names no subsystems; reactions are grouped by the subsystem or pathway that their identifiers have in BiGG, VMH, KEGG or MetaCyc, so a group may be only a fragment of its pathway.

1. L-aspartate oxidase (ASPO2), EC 1.4.1.21
   L-Aspartate + NAD+ -> 2 H+ + Iminoaspartate + NADH  (cytosol)
   Genes: k141_28_66

2. L-aspartate oxidase (ASPO2y), EC 1.4.1.21
   L-Aspartate + NADP+ -> 2 H+ + Iminoaspartate + NADPH  (cytosol)
   Genes: k141_28_66

3. NAPRTase (rev) (NAPRT), EC 2.4.2.11
   H+ + Nicotinate + 5-Phospho-alpha-D-ribose 1-diphosphate <-> Nicotinate D-ribonucleotide + Diphosphate  (cytosol)
   Genes: k141_19_38